Glucosinolate biosynthesis in Staphylococcus cohnii
Subsystem of 29382.24 (emmamglass/PATHGENN), a genome-scale metabolic model of Staphylococcus cohnii. It holds 6 reactions and 1 gene.
The model file names no subsystems; reactions are grouped by the subsystem or pathway that their identifiers have in BiGG, VMH, KEGG or MetaCyc, so a group may be only a fragment of its pathway.
The model names genes by KEGG entries, such as snl:BJD96_04550. These are probably homologs, not this organism's own genes.

1. 2-(2'-methylthio)ethylmalate hydroxymutase, EC 5.4.4.-
   2-(2'-Methylthio)ethylmalate <=> 3-(2'-Methylthio)ethylmalate  (cytosol)
   Genes: snl:BJD96_04550

2. 2-(3'-methylthio)heptylmalate hydroxymutase, EC 5.4.4.-
   2-(7'-Methylthio)heptylmalate <=> 3-(7'-Methylthio)heptylmalate  (cytosol)
   Genes: snl:BJD96_04550

3. 2-(3'-methylthio)butylmalate hydroxymutase, EC 5.4.4.-
   2-(4'-Methylthio)butylmalate <=> 3-(4'-Methylthio)butylmalate  (cytosol)
   Genes: snl:BJD96_04550

4. 2-(3'-methylthio)pentylmalate hydroxymutase, EC 5.4.4.-
   2-(5'-Methylthio)pentylmalate <=> 3-(5'-Methylthio)pentylmalate  (cytosol)
   Genes: snl:BJD96_04550

5. 2-(3'-methylthio)hexylmalate hydroxymutase, EC 5.4.4.-
   2-(6'-Methylthio)hexylmalate <=> 3-(6'-Methylthio)hexylmalate  (cytosol)
   Genes: snl:BJD96_04550

6. 2-(3'-methylthio)propylmalate hydroxymutase, EC 5.4.4.-
   2-(3'-Methylthio)propylmalate <=> 3-(3'-Methylthio)propylmalate  (cytosol)
   Genes: snl:BJD96_04550